Styrene degradation in Acetobacter pasteurianus IFO 3283-03
Subsystem of Path2Models BMID000000141251, a genome-scale metabolic model of Acetobacter pasteurianus IFO 3283-03. It holds 2 reactions and 2 genes.
The model assigns no subsystems; reactions are grouped by the KEGG pathway of their KEGG reaction, so a group may be only a fragment of its pathway. Arrows are two-way because the pipeline did not curate directions.

- H2O + phenylacetaldehyde + NAD(+) <=> 2 H(+) + NADH(2-) + phenylacetate in the intracellular. Phenylacetaldehyde:NAD+ oxidoreductase (EC 1.2.1.39, 1.2.1.5), encoded by APA03_22090.
- H(+) + 2 H2O + acrylonitrile <=> H(+) + acrylate + NH4(+) in the intracellular. Acrylonitrile aminohydrolase (EC 3.5.5.1, 3.5.5.5, 3.5.5.7), encoded by APA03_41660.